gapfilled_cpd00220_c0 (C-CoMP-STC/GEM-mit1002): Pyrimidine metabolism
Organism: an organism or community that the file does not name
72 reactions and 32 genes.
The model file names no subsystems; reactions are grouped by the subsystem or pathway that their identifiers have in BiGG, VMH, KEGG or MetaCyc, so a group may be only a fragment of its pathway.

- ATP + CMP + H+ <=> ADP + CDP in the cytosol. ATP:CMP phosphotransferase (EC 2.7.4.14, 2.7.4.25), encoded by 2105.
- H2O + CDP => Phosphate + CMP + 2 H+ in the cytosol. CDP phosphohydrolase (EC 3.6.1.5, 3.6.1.6), encoded by 476.
- CDP + trdrd => H2O + dCDP + trdox in the cytosol. 2'-Deoxycytidine diphosphate:oxidized-thioredoxin 2'-oxidoreductase (EC 1.17.4.1), encoded by 2111 or 2110.
- ATP + dCDP <=> ADP + dCTP in the cytosol. ATP:dCDP phosphotransferase (EC 2.7.4.6), encoded by 2695.
- dCTP + Cytidine <=> CMP + H+ + dCDP in the cytosol. dCTP:cytidine 5'-phosphotransferase (EC 2.7.1.48), encoded by 3386.
- ATP + H+ + dCMP <=> ADP + dCDP in the cytosol. ATP:dCMP phosphotransferase (EC 2.7.4.14, 2.7.4.25), encoded by 2105.
- Uridine + dCTP <=> H+ + UMP + dCDP in the cytosol. dCTP:uridine 5'-phosphotransferase (EC 2.7.1.48), encoded by 3386.
- dATP + Uridine <=> H+ + UMP + dADP in the cytosol. dATP:uridine 5'-phosphotransferase (EC 2.7.1.48), encoded by 3386.
- H2O + UMP => Phosphate + Uridine in the cytosol. Uridine 5'-monophosphate phosphohydrolase (EC 3.1.3.5), encoded by 849 or 498 or 684.
- Uridine + TTP => H+ + UMP + dTDP in the cytosol. dTTP:uridine 5'-phosphotransferase (EC 2.7.1.48), encoded by 3386.
- dGTP + Uridine <=> H+ + UMP + dGDP in the cytosol. dGTP:uridine 5'-phosphotransferase (EC 2.7.1.48), encoded by 3386.
- ATP + H+ + UMP <=> ADP + UDP in the cytosol. ATP:UMP phosphotransferase (EC 2.7.4.14, 2.7.4.22, 2.7.4.4), encoded by 980.
- Uridine + dUTP <=> H+ + UMP + dUDP in the cytosol. dUTP:uridine 5'-phosphotransferase (EC 2.7.1.48), encoded by 3386.
- ITP + Uridine <=> H+ + IDP + UMP in the cytosol. ITP:uridine 5'-phosphotransferase (EC 2.7.1.48), encoded by 3386.
- ITP + Cytidine <=> CMP + H+ + IDP in the cytosol. ITP:cytidine 5'-phosphotransferase (EC 2.7.1.48), encoded by 3386.
- dUTP + Cytidine <=> CMP + H+ + dUDP in the cytosol. dUTP:cytidine 5'-phosphotransferase (EC 2.7.1.48), encoded by 3386.
- ATP + dUDP <=> ADP + dUTP in the cytosol. ATP:dUDP phosphotransferase (EC 2.7.4.6), encoded by 2695.
- ATP + H+ + dUMP <=> ADP + dUDP in the cytosol. ATP:dUMP phosphotransferase (EC 2.7.4.4, 2.7.4.9), encoded by 1669.
- dGTP + Cytidine <=> CMP + H+ + dGDP in the cytosol. dGTP:cytidine 5'-phosphotransferase (EC 2.7.1.48), encoded by 3386.
- ATP + dTDP <=> ADP + TTP in the cytosol. ATP:dTDP phosphotransferase (EC 2.7.4.6), encoded by 2695.
- TTP + Cytidine => CMP + H+ + dTDP in the cytosol. dTTP:cytidine 5'-phosphotransferase (EC 2.7.1.48), encoded by 3386.
- ATP + H+ + dTMP <=> ADP + dTDP in the cytosol. ATP:dTMP phosphotransferase (EC 2.7.4.12, 2.7.4.13, 2.7.4.9), encoded by 1669.
- UTP + Uridine => UDP + H+ + UMP in the cytosol. UTP:uridine 5'-phosphotransferase (EC 2.7.1.48), encoded by 3386.
- GTP + Uridine => GDP + H+ + UMP in the cytosol. GTP:uridine 5'-phosphotransferase (EC 2.7.1.48), encoded by 3386.
- ATP + Uridine => ADP + H+ + UMP in the cytosol. ATP:uridine 5'-phosphotransferase (EC 2.7.1.48), encoded by 3386.
- H2O + Uridine <=> Uracil + D-Ribose in the cytosol. Uridine ribohydrolase (EC 3.2.2.3, 3.2.2.8), no gene assigned.
- Uracil + PRPP => PPi + H+ + UMP in the cytosol. UMP:diphosphate phospho-alpha-D-ribosyltransferase (EC 2.4.2.9), encoded by 2792.
- O2 + Uracil + FMNH2 => FMN + (2Z)-3-(carbamoylamino)prop-2-eneperoxoic acid in the cytosol. uracil,FMNH2:oxygen oxidoreductase (uracil hydroxylating, ring-opening) (EC 1.14.99.46), encoded by 3356.
- H2O + (2Z)-3-(carbamoylamino)prop-2-eneperoxoic acid <=> H+ + Carbamate + (2Z)-3-aminoprop-2-eneperoxoic acid in the cytosol. (Z)-3-ureidoacrylate-peracid amidohydrolase (EC 3.5.1.-, 3.5.1.110), encoded by 3355.
- H2O + (2Z)-3-(carbamoylamino)prop-2-enoate <=> H+ + Carbamate + (2Z)-3-aminoprop-2-enoate in the cytosol. Ureidoacrylate amidohydrolase (EC 3.5.1.110), encoded by 3355.
- (2Z)-3-aminoprop-2-enoate => (2Z)-3-aminoprop-2-eneperoxoic acid in the cytosol. R09982, encoded by 3354.
- H2O + H+ + (2Z)-3-aminoprop-2-enoate => NH3 + 3-Oxopropanoate in the cytosol. R09983 (EC 3.5.1.-), encoded by 3353.
- NADP + Hydracrylic acid <=> NADPH + H+ + 3-Oxopropanoate in the cytosol. 3-hydroxypropionate:NADP+ oxidoreductase (EC 1.1.1.-, 1.1.1.298), encoded by 3352.
- NADH + (2Z)-3-(carbamoylamino)prop-2-eneperoxoic acid => H2O + NAD + (2Z)-3-(carbamoylamino)prop-2-enoate in the cytosol. R09981, no gene assigned.
- Phosphate + Uridine <=> Uracil + Ribose 1-phosphate in the cytosol. Uridine:phosphate alpha-D-ribosyltransferase (EC 2.4.2.2, 2.4.2.3), no gene assigned.
- NAD + Hydrouracil <=> NADH + H+ + Uracil in the cytosol. 5,6-Dihydrouracil:NAD+ oxidoreductase (EC 1.3.1.1), no gene assigned.
- NADP + Hydrouracil <=> NADPH + H+ + Uracil in the cytosol. 5,6-Dihydrouracil:NADP+ oxidoreductase (EC 1.3.1.2), no gene assigned.
- dATP + Cytidine <=> CMP + H+ + dADP in the cytosol. dATP:cytidine 5'-phosphotransferase (EC 2.7.1.48), encoded by 3386.
- H2O + H+ + dCTP => NH3 + dUTP in the cytosol. dCTP aminohydrolase (EC 3.5.4.13), encoded by 2404.
- NADPH + H+ + trdox <=> NADP + trdrd in the cytosol. NADPH:oxidized-thioredoxin oxidoreductase (EC 1.6.4.5, 1.8.1.9), encoded by 1761.
- UDP + trdrd => H2O + dUDP + trdox in the cytosol. 2'-Deoxyuridine 5'-diphosphate:oxidized-thioredoxin 2'-oxidoreductase (EC 1.17.4.1), encoded by 2111 or 2110.
- ATP + CDP <=> ADP + CTP in the cytosol. ATP:CDP phosphotransferase (EC 2.7.4.6), encoded by 2695.
- H2O + CTP + H+ => NH3 + UTP in the cytosol. CTP aminohydrolase (EC 3.5.4.13), encoded by 2404.
- H2O + UTP => PPi + 2 H+ + UMP in the cytosol. Uridine triphosphate pyrophosphohydrolase (EC 3.6.1.19, 3.6.1.8), encoded by 775.
- H2O + ATP + L-Glutamine + UTP => ADP + Phosphate + L-Glutamate + CTP + 2 H+ in the cytosol. UTP:L-glutamine amido-ligase (ADP-forming) (EC 6.3.4.2), encoded by 928.
- H2O + CTP => PPi + CMP + 2 H+ in the cytosol. CTP diphosphohydrolase (diphosphate-forming) (EC 3.6.1.-, 3.6.1.65, 3.6.1.8), encoded by 775.
- ATP + NH3 + UTP => ADP + Phosphate + CTP + 2 H+ in the cytosol. UTP:ammonia ligase(ADP-forming) (EC 6.3.4.2), encoded by 928.
- UTP + Cytidine => UDP + CMP + H+ in the cytosol. UTP:cytidine 5'-phosphotransferase (EC 2.7.1.48), encoded by 3386.
- ATP + UDP <=> ADP + UTP in the cytosol. ATP:UDP phosphotransferase (EC 2.7.4.6), encoded by 2695.
- ATP + 2'-Deoxy-5-hydroxymethylcytidine-5'-diphosphate => ADP + 2'-Deoxy-5-hydroxymethylcytidine-5'-triphosphate in the cytosol. ATP:2'-deoxy-5-hydroxymethylcytidine-5'-diphosphate phosphotransferase (EC 2.7.4.6), encoded by 2695.
- H2O + dCMP => Phosphate + Deoxycytidine in the cytosol. 2'-Deoxycytidine 5'-monophosphate phosphohydrolase (EC 3.1.3.-, 3.1.3.5), encoded by 684 or 849 or 498.
- H2O + H+ + Deoxycytidine => NH3 + Deoxyuridine in the cytosol. Deoxycytidine aminohydrolase (EC 3.5.4.14, 3.5.4.5), encoded by 1839.
- ATP + Deoxyuridine => ADP + H+ + dUMP in the cytosol. ATP:deoxyuridine 5'-phosphotransferase (EC 2.7.1.21), encoded by 2788.
- H2O + dUMP => Phosphate + Deoxyuridine in the cytosol. 2'-Deoxyuridine 5'-monophosphate phosphohydrolase (EC 3.1.3.5), encoded by 684 or 849 or 498.
- 5-10-Methylenetetrahydrofolate + dUMP => dTMP + Dihydrofolate in the cytosol. 5,10-Methylenetetrahydrofolate:dUMP C-methyltransferase (EC 2.1.1.45), encoded by 631.
- H2O + dTMP => Phosphate + Thymidine in the cytosol. Thymidylate 5'-phosphohydrolase (EC 3.1.3.35, 3.1.3.5), encoded by 684 or 849 or 498.
- ATP + Thymidine => ADP + H+ + dTMP in the cytosol. ATP:thymidine 5'-phosphotransferase (EC 2.7.1.21), encoded by 2788.
- Phosphate + Thymidine <=> Thymine + deoxyribose-1-phosphate in the cytosol. thymidine:phosphate deoxy-alpha-D-ribosyltransferase (EC 2.4.2.2, 2.4.2.4), no gene assigned.
- PRPP + Orotate => PPi + H+ + Orotidylic acid in the cytosol. Orotidine-5'-phosphate:diphosphate phospho-alpha-D-ribosyl-transferase (EC 2.4.2.10), encoded by 3949.
- H+ + Orotidylic acid => CO2 + UMP in the cytosol. orotidine-5'-phosphate carboxy-lyase (UMP-forming) (EC 4.1.1.23), encoded by 2099.
- H2O + S-Dihydroorotate <=> H+ + N-Carbamoyl-L-aspartate in the cytosol. (S)-Dihydroorotate amidohydrolase (EC 3.5.2.3), encoded by 3628.
- H2O + CMP => Phosphate + Cytidine in the cytosol. Cytidine-5'-monophosphate phosphohydrolase (EC 3.1.3.5, 3.1.3.91), encoded by 849 or 498 or 684.
- GTP + Cytidine => GDP + CMP + H+ in the cytosol. GTP:cytidine 5'-phosphotransferase (EC 2.7.1.-, 2.7.1.48), encoded by 3386.
- ATP + Cytidine => ADP + CMP + H+ in the cytosol. ATP:cytidine 5'-phosphotransferase (EC 2.7.1.-, 2.7.1.213, 2.7.1.48), encoded by 3386.
- H2O + H+ + Cytidine => NH3 + Uridine in the cytosol. Cytidine aminohydrolase (EC 3.5.4.5), encoded by 1839.
- H2O + UppppU => UTP + H+ + UMP in the cytosol. P1,P4-bis(5'-uridyl)-tetraphosphate uridylohydrolase (EC 3.6.1.17), encoded by 723.
- H2O + UDP => Phosphate + 2 H+ + UMP in the cytosol. UDP phosphohydrolase (EC 3.6.1.5, 3.6.1.6), encoded by 476.
- H2O + 2 ATP + L-Glutamine + H2CO3 => 2 ADP + Phosphate + L-Glutamate + 2 H+ + Carbamoylphosphate in the cytosol. hydrogen-carbonate:L-glutamine amido-ligase (ADP-forming, carbamate-phosphorylating) (EC 6.3.5.5), encoded by 1414 and 1413.
- L-Aspartate + Carbamoylphosphate => Phosphate + H+ + N-Carbamoyl-L-aspartate in the cytosol. Carbamoyl-phosphate:L-aspartate carbamoyltransferase (EC 2.1.3.2), encoded by 406.
- H2O + CMP <=> ribose-5-phosphate + Cytosine in the cytosol. Cytidine-5'-monophosphate phosphoribohydrolase (EC 3.2.2.10), encoded by 961.
- H2O + H+ + Cytosine => NH3 + Uracil in the cytosol. Cytosine aminohydrolase (EC 3.5.4.1), no gene assigned.
- H2O + 2 H+ + 3-Ureidopropanoate => CO2 + NH3 + beta-Alanine in the cytosol. N-Carbamoyl-beta-alanine amidohydrolase (EC 3.5.1.6), no gene assigned.

Genes: 2105, 2695, 3386, 684, 849, 498, 2099, 3949, 3628, 775, 2788, 476, 2792, 928, 406, 723, 2404, 1414, 1413, 1669, 1839, 961, 2111, 2110, 980, 1761, 631, 3352, 3355, 3354, 3356, 3353